# Cardiolipin Biosynthesis CL(14:0/14:0/18:2(9Z,12Z)/14:0) (SMP0198959)

Organism: Homo sapiens
Category: Metabolic

## Summary
Cardiolipin (CL) is an important component of the inner mitochondrial membrane where it constitutes about 20% of the total lipid composition. It is essential for the optimal function of numerous enzymes that are involved in mitochondrial energy metabolism (Wikipedia). Cardiolipin biosynthesis occurs mainly in the mitochondria, but there also exists an alternative synthesis route for CDP-diacylglycerol that takes place in the endoplasmic reticulum. This second route may supplement this pathway. All membrane-localized enzymes are coloured dark green in the image. First, dihydroxyacetone phosphate (or glycerone phosphate) from glycolysis is used by the cytosolic enzyme glycerol-3-phosphate dehydrogenase [NAD(+)] to synthesize sn-glycerol 3-phosphate. Second, the mitochondrial outer membrane enzyme glycerol-3-phosphate acyltransferase esterifies an acyl-group to the sn-1 position of sn-glycerol 3-phosphate to form 1-acyl-sn-glycerol 3-phosphate (lysophosphatidic acid or LPA). Third, the enzyme 1-acyl-sn-glycerol-3-phosphate acyltransferase converts LPA into phosphatidic acid (PA or 1,2-diacyl-sn-glycerol 3-phosphate) by esterifying an acyl-group to the sn-2 position of the glycerol backbone. PA is then transferred to the inner mitochondrial membrane to continue cardiolipin synthesis. Fourth, magnesium-dependent phosphatidate cytidylyltransferase catalyzes the conversion of PA into CDP-diacylglycerol. Fifth, CDP-diacylglycerol--glycerol-3-phosphate 3-phosphatidyltransferase synthesizes phosphatidylglycerophosphate (PGP). Sixth, phosphatidylglycerophosphatase and protein-tyrosine phosphatase dephosphorylates PGP to form phosphatidylglycerol (PG). Last, cardiolipin synthase catalyzes the synthesis of cardiolipin by transferring a phosphatidyl group from a second CDP-diacylglycerol to PG. It requires a divalent metal cation cofactor.

## Reactions among these elements
1. Dihydroxyacetone phosphate + NADH => Glycerol 3-phosphate + NAD; enzyme: Glycerol-3-phosphate dehydrogenase [NAD(+)], cytoplasmic (GPD1)
2. CDP-DG(14:0/14:0) + Glycerol 3-phosphate => PGP(14:0/14:0) + Cytidine monophosphate; enzyme: CDP-diacylglycerol--glycerol-3-phosphate 3-phosphatidyltransferase, mitochondrial
3. Tetradecanoyl-CoA  + Glycerol 3-phosphate => Coenzyme A + LysoPA(14:0/0:0); enzyme: Glycerol-3-phosphate acyltransferase (GPAM), glycerol-3-phosphate acyltransferase
4. LysoPA(14:0/0:0) + Tetradecanoyl-CoA  => Coenzyme A + PA(14:0/14:0); enzyme: 1-Acyl-sn-glycerol-3-phosphate acyltransferase epsilon

## Proteins
Glycerol-3-phosphate dehydrogenase [NAD(+)], cytoplasmic (GPD1, P21695); 1-Acyl-sn-glycerol-3-phosphate acyltransferase epsilon (AGPAT5, Q9NUQ2); Phosphatidate cytidylyltransferase 2 (CDS2, O95674); CDP-diacylglycerol--glycerol-3-phosphate 3-phosphatidyltransferase, mitochondrial (PGS1, Q32NB8); Phosphatidylglycerophosphatase and protein-tyrosine phosphatase 1 (PTPMT1, Q8WUK0); Cardiolipin synthase (CRLS1, Q9UJA2); Glycerol-3-phosphate acyltransferase

## Genes in the diagram
GPAM

## Metabolites
CDP-DG(14:0/14:0); Coenzyme A; Cytidine monophosphate; Cytidine triphosphate; Dihydroxyacetone phosphate; Glycerol 3-phosphate; Hydrogen Ion; LysoPA(14:0/0:0); NAD; NADH; PA(14:0/14:0); PG(16:0/16:0); PGP(14:0/14:0); Phosphate; Pyrophosphate; Tetradecanoyl-CoA ; Water

## References
PMID 16678169, PMID 21173190, PMID 22409430, PMID 18238778, PMID 24549054, PMID 7772607, PMID 14702039, PMID 17974005